One subsystem of Prevotella_melaninogenica_ATCC_25845_SEED_model (Waschina/gapseqEval), a genome-scale metabolic model of Prevotella melaninogenica ATCC 25845: 14 reactions and 12 genes.
The model file names no subsystems; reactions are grouped by the subsystem or pathway that their identifiers have in BiGG, VMH, KEGG or MetaCyc, so a group may be only a fragment of its pathway.

reaction | equation | compartment | EC | gene rule | PMID
CDPglucose 4,6-hydro-lyase | CDP-glucose → H2O + CDP-4-dehydro-6-deoxy-D-glucose | cytosol_0 | 4.2.1.45 | fig|553174.6.peg.1708 | -
N Acetylneuraminate pyruvate lyase N acetyl D mannosamine forming | Neu5Ac ⇌ Pyruvate + N-Acetyl-D-mannosamine | cytosol_0 | 2.7.1.59, 4.1.3.3, 4.2.1.66 | fig|553174.6.peg.1628 or fig|553174.6.peg.1628 | -
N acetyl D glucosamine 2 epimerase | N-Acetyl-D-glucosamine ⇌ N-Acetyl-D-mannosamine | cytosol_0 | 2.7.1.59, 5.1.3.8 | fig|553174.6.peg.857 | -
CDP-3,6-dideoxy-D-glucose 2-epimerase | CDPparatose ⇌ CDPtyvelose | cytosol_0 | 5.1.3.10 | fig|553174.6.peg.504 | -
UDP-N-acetylmuramate:NADP+ oxidoreductase | NADP + UDP-MurNAc ⇌ NADPH + H+ + UDP-N-acetylglucosamine enolpyruvate | cytosol_0 | 1.1.1.158, 1.3.1.98 | fig|553174.6.peg.1505 | -
Phosphoenolpyruvate UDP N acetyl D glucosamine 1 carboxyvinyl transferase | UDP-N-acetylglucosamine + Phosphoenolpyruvate ⇌ Phosphate + UDP-N-acetylglucosamine enolpyruvate | cytosol_0 | 2.5.1.7 | fig|553174.6.peg.253 | -
ATP:D-galacturonate 1-phosphotransferase | ATP + D-Galacturonate ⇌ ADP + H+ + D-Galacturonate 1-phosphate | cytosol_0 | 2.7.1.44 | fig|553174.6.peg.2107 | -
D-Glucosamine 1-phosphate 1,6-phosphomutase | D-Glucosamine1-phosphate ⇌ D-Glucosamine phosphate | cytosol_0 | 5.4.2.10 | fig|553174.6.peg.939 | -
D glucosamine 6 phosphate aminohydrolase ketol isomerizing | H2O + D-Glucosamine phosphate → NH3 + D-fructose-6-phosphate | cytosol_0 | 3.5.99.6 | fig|553174.6.peg.1951 or fig|553174.6.peg.1952 | -
Acetyl-CoA:D-glucosamine-1-phosphate N-acetyltransferase | Acetyl-CoA + D-Glucosamine1-phosphate → CoA + H+ + N-Acetyl-D-glucosamine1-phosphate | cytosol_0 | 2.3.1.157 | unknown gene | -
UTP:N-acetyl-alpha-D-glucosamine-1-phosphate uridylyltransferase | UTP + N-Acetyl-D-glucosamine1-phosphate → UDP-N-acetylglucosamine + PPi | cytosol_0 | 2.7.7.23 | unknown gene | -
UDP-N-acetyl-D-glucosamine 2-epimerase | H2O + UDP-N-acetylglucosamine → UDP + N-Acetyl-D-mannosamine | cytosol_0 | 3.2.1.183, 5.1.3.14 | fig|553174.6.peg.504 | -
UDP-N-acetyl-D-glucosamine 4-epimerase | UDP-N-acetylglucosamine ⇌ UDP-N-acetyl-D-galactosamine | cytosol_0 | 5.1.3.2, 5.1.3.7 | fig|553174.6.peg.879 or fig|553174.6.peg.1727 | -
UDP-N-acetyl-D-glucosamine 2-epimerase | UDP-N-acetylglucosamine ⇌ UDP-N-acetyl-D-mannosamine | cytosol_0 | 5.1.3.14 | fig|553174.6.peg.504 | -

Subsystem: Amino sugar and nucleotide sugar metabolism